Fatty acid biosynthesis in Lactiplantibacillus plantarum
Subsystem of Lactobacillus plantarum strain DmCS_001 (Tjmoutinho/Lactobacillus), a genome-scale metabolic model of Lactiplantibacillus plantarum. It holds 18 reactions and 5 genes.
The model file names no subsystems; reactions are grouped by the subsystem or pathway that their identifiers have in BiGG, VMH, KEGG or MetaCyc, so a group may be only a fragment of its pathway.

- NADH + 2 H+ + (2E)-Dodecenoyl-[acp] → NAD + Dodecanoyl-ACP in the cytosol. Dodecanoyl-[acyl-carrier protein]:malonyl-CoA C-acyltransferase(decarboxylating, oxoacyl- and enoyl-reducing) (EC 1.3.1.9, 2.3.1.86), encoded by 1590_._143_._peg_._2868.
- Dodecanoyl-ACP + Malonyl-acyl-carrierprotein- → CO2 + 3-oxotetradecanoyl-acp + ACP in the cytosol. dodecanoyl-[acyl-carrier-protein]:malonyl-[acyl-carrier-protein] C-acyltransferase (decarboxylating) (EC 2.3.1.179, 2.3.1.180, 2.3.1.41), encoded by (1590_._143_._peg_._2878 or 1590_._143_._peg_._873) and 1590_._143_._peg_._2874.
- CoA + H+ + hexadecanoyl-acp ⇌ Palmitoyl-CoA + ACP in the cytosol. [Acyl-carrier-protein] acetyltransferase, encoded by 1590_._143_._peg_._2876.
- H+ + Malonyl-CoA + ACP ⇌ CoA + Malonyl-acyl-carrierprotein- in the cytosol. Malonyl-CoA:[acyl-carrier-protein] S-malonyltransferase (EC 2.3.1.39, 2.3.1.85, 2.3.1.86), encoded by 1590_._143_._peg_._2876.
- Butyryl-ACP + Malonyl-acyl-carrierprotein- → CO2 + 3-Oxohexanoyl-[acp] + ACP in the cytosol. butyryl-[acyl-carrier protein]:malonyl-[acyl-carrier-protein] C-acyltransferase (decarboxylating) (EC 2.3.1.179, 2.3.1.180, 2.3.1.41), encoded by (1590_._143_._peg_._2878 or 1590_._143_._peg_._873) and 1590_._143_._peg_._2874.
- Acetyl-CoA + ACP ⇌ CoA + Acetyl-ACP in the cytosol. acetyl-CoA:[acyl-carrier-protein] S-acetyltransferase (EC 2.3.1.179, 2.3.1.180, 2.3.1.38), encoded by (1590_._143_._peg_._2878 or 1590_._143_._peg_._873) and 1590_._143_._peg_._2874.
- Malonyl-acyl-carrierprotein- + Acetyl-ACP → CO2 + Acetoacetyl-ACP + ACP in the cytosol. Acyl-[acyl-carrier-protein]:malonyl-[acyl-carrier-protein] C-acyltransferase (decarboxylating) (EC 2.3.1.179, 2.3.1.180, 2.3.1.41), encoded by (1590_._143_._peg_._2878 or 1590_._143_._peg_._873) and 1590_._143_._peg_._2874.
- H+ + Hexanoyl-ACP + Malonyl-acyl-carrierprotein- → CO2 + 3-oxooctanoyl-acp + ACP in the cytosol. hexanoyl-[acyl-carrier protein]:malonyl-[acyl-carrier-protein] C-acyltransferase (decarboxylating) (EC 2.3.1.179, 2.3.1.180, 2.3.1.41), encoded by (1590_._143_._peg_._2878 or 1590_._143_._peg_._873) and 1590_._143_._peg_._2874.
- Decanoyl-ACP + Malonyl-acyl-carrierprotein- → CO2 + 3-oxododecanoyl-acp + ACP in the cytosol. Decanoyl-[acyl-carrier protein]:malonyl-[acyl-carrier-protein] C-acyltransferase (decarboxylating) (EC 2.3.1.179, 2.3.1.180, 2.3.1.41), encoded by (1590_._143_._peg_._2878 or 1590_._143_._peg_._873) and 1590_._143_._peg_._2874.
- Myristoyl-ACP + Malonyl-acyl-carrierprotein- → CO2 + 3-oxohexadecanoyl-acp + ACP in the cytosol. Tetradecanoyl-[acyl-carrier protein]:malonyl-[acyl-carrier-protein] C-acyltransferase (decarboxylating) (EC 2.3.1.179, 2.3.1.180, 2.3.1.41), encoded by (1590_._143_._peg_._2878 or 1590_._143_._peg_._873) and 1590_._143_._peg_._2874.
- Octanoyl-ACP + Malonyl-acyl-carrierprotein- → CO2 + 3-oxodecanoyl-acp + ACP in the cytosol. Octanoyl-[acyl-carrier protein]:malonyl-[acyl-carrier-protein] C-acyltransferase (decarboxylating) (EC 2.3.1.179, 2.3.1.180, 2.3.1.41), encoded by (1590_._143_._peg_._2878 or 1590_._143_._peg_._873) and 1590_._143_._peg_._2874.
- NADH + 2 H+ + (2E)-Decenoyl-[acp] → NAD + Decanoyl-ACP in the cytosol. Decanoyl-[acyl-carrier protein]:malonyl-CoA C-acyltransferase(decarboxylating, oxoacyl- and enoyl-reducing) (EC 1.3.1.9, 2.3.1.86), encoded by 1590_._143_._peg_._2868.
- NADH + 2 H+ + But-2-enoyl-[acyl-carrier protein] → NAD + Butyryl-ACP in the cytosol. Butyryl-[acyl-carrier protein]:malonyl-CoA C-acyltransferase(decarboxylating, oxoacyl- and enoyl-reducing) (EC 1.3.1.9, 2.3.1.86), encoded by 1590_._143_._peg_._2868.
- NADH + H+ + (2E)-Octadecenoyl-[acp] ⇌ NAD + Stearoyl-[acyl-carrier protein] in the cytosol. rxn07579 (EC 1.3.1.-, 1.3.1.9), encoded by 1590_._143_._peg_._2868.
- NADH + H+ + (2E)-Octenoyl-[acp] → NAD + Octanoyl-ACP in the cytosol. Octanoyl-[acyl-carrier protein]:malonyl-CoA C-acyltransferase(decarboxylating, oxoacyl- and enoyl-reducing) (EC 1.3.1.9, 2.3.1.86), encoded by 1590_._143_._peg_._2868.
- NADH + H+ + (2E)-Hexadecenoyl-[acp] → NAD + hexadecanoyl-acp in the cytosol. Hexadecanoyl-[acyl-carrier protein]:malonyl-CoA C-acyltransferase(decarboxylating, oxoacyl- and enoyl-reducing) (EC 1.3.1.9, 2.3.1.86), encoded by 1590_._143_._peg_._2868.
- NADH + 2 H+ + (2E)-Tetradecenoyl-[acp] → NAD + Myristoyl-ACP in the cytosol. Tetradecanoyl-[acyl-carrier protein]:malonyl-CoA C-acyltransferase(decarboxylating, oxoacyl- and enoyl-reducing) (EC 1.3.1.9, 2.3.1.86), encoded by 1590_._143_._peg_._2868.
- NADH + H+ + (2E)-Hexenoyl-[acp] → NAD + Hexanoyl-ACP in the cytosol. Hexanoyl-[acyl-carrier protein]:malonyl-CoA C-acyltransferase(decarboxylating, oxoacyl- and enoyl-reducing) (EC 1.3.1.9, 2.3.1.86), encoded by 1590_._143_._peg_._2868.

Genes: 1590_._143_._peg_._2878, 1590_._143_._peg_._873, 1590_._143_._peg_._2874, 1590_._143_._peg_._2868, 1590_._143_._peg_._2876